Lactobacillus helveticus CIRM-BIA 103 (Tjmoutinho/Lactobacillus): Glycerophospholipid metabolism
Organism: Lactobacillus helveticus
9 reactions and 8 genes.
The model file names no subsystems; reactions are grouped by the subsystem or pathway that their identifiers have in BiGG, VMH, KEGG or MetaCyc, so a group may be only a fragment of its pathway.

reaction | equation | compartment | EC | gene rule | PMID
sn-Glycero-3-phosphocholine glycerophosphohydrolase | H2O + Glycerophosphocholine => H+ + Glycerol-3-phosphate + Choline | cytosol | 3.1.4.2, 3.1.4.46 | 1226332_._3_._peg_._22 or 1226332_._3_._peg_._510 | -
sn-Glycerol-3-phosphate:NADP+ 2-oxidoreductase | NADP + Glycerol-3-phosphate <=> NADPH + H+ + Glycerone-phosphate | cytosol | 1.1.1.94 | 1226332_._3_._peg_._320 or 1226332_._3_._peg_._320 | -
sn-Glycerol-3-phosphate:NAD+ 2-oxidoreductase | NAD + Glycerol-3-phosphate <=> NADH + H+ + Glycerone-phosphate | cytosol | 1.1.1.8, 1.1.1.94 | 1226332_._3_._peg_._320 or 1226332_._3_._peg_._320 | -
Acyl-CoA:glycerone-phosphate O-acyltransferase | Glycerone-phosphate + Acyl-CoA <=> CoA + Acylglycerone phosphate | cytosol | 2.3.1.42 | 1226332_._3_._peg_._647 | -
sn-Glycero-3-phosphoethanolamine glycerophosphohydrolase | H2O + Glycerophosphoethanolamine <=> H+ + Glycerol-3-phosphate + Aminoethanol | cytosol | 3.1.4.2, 3.1.4.46 | 1226332_._3_._peg_._22 or 1226332_._3_._peg_._510 | -
CTP:sn-glycerol-3-phosphate cytidylyltransferase | CTP + Glycerol-3-phosphate <=> PPi + CDPglycerol | cytosol | 2.7.7.39 | 1226332_._3_._peg_._927 | -
ethanolamine ammonia-lyase (acetaldehyde-forming) | Aminoethanol <=> NH3 + Acetaldehyde | cytosol | 4.3.1.7 | 1226332_._3_._peg_._267 | -
ATP:choline phosphotransferase | ATP + Choline <=> ADP + H+ + Phosphocholine | cytosol | 2.7.1.32 | 1226332_._3_._peg_._2121 | -
CTP:ethanolamine-phosphate cytidylyltransferase | CTP + Phosphoethanolamine <=> PPi + CDPethanolamine | cytosol | 2.7.7.14 | 1226332_._3_._peg_._230 | -

Genes: 1226332_._3_._peg_._267, 1226332_._3_._peg_._320, 1226332_._3_._peg_._22, 1226332_._3_._peg_._510, 1226332_._3_._peg_._230, 1226332_._3_._peg_._2121, 1226332_._3_._peg_._647, 1226332_._3_._peg_._927